Biosynthesis of ansamycins in Streptococcus pasteurianus (strain ATCC 43144 / JCM 5346 / CDC 1723-81)
Subsystem of Path2Models BMID000000141323, a genome-scale metabolic model of Streptococcus pasteurianus (strain ATCC 43144 / JCM 5346 / CDC 1723-81). It holds 1 reaction and 2 genes.
The model assigns no subsystems; reactions are grouped by the KEGG pathway of their KEGG reaction, so a group may be only a fragment of its pathway. Arrows are two-way because the pipeline did not curate directions.

reaction | equation | compartment | EC | gene rule | PMID
MNXR60191_i: sedoheptulose-7-phosphate:D-glyceraldehyde-3-phosphate glycolaldehydetransferase | sedoheptulose 7-phosphate(2-) + 1-deoxy-1-imino-D-erythrose 4-phosphate <=> 3-amino-3-deoxy-D-fructose 6-phosphate + D-ribose 5-phosphate | intracellular | 2.2.1.-, 2.2.1.1 | SGPB_0360 or SGPB_1904 | -

Genes: SGPB_0360, SGPB_1904